Toluene degradation in Bacillus cellulosilyticus (strain ATCC 21833 / DSM 2522 / FERM P-1141 / JCM 9156 / N-4)
Subsystem of Path2Models BMID000000141870, a genome-scale metabolic model of Bacillus cellulosilyticus (strain ATCC 21833 / DSM 2522 / FERM P-1141 / JCM 9156 / N-4). It holds 1 reaction and 1 gene.
The model assigns no subsystems; reactions are grouped by the KEGG pathway of their KEGG reaction, so a group may be only a fragment of its pathway. Arrows are two-way because the pipeline did not curate directions.

reaction | equation | compartment | EC | gene rule | PMID
MNXR16220_i: R05599 | H2O + (E)-2-benzylidenesuccinyl-CoA(5-) <-> 2-carboxymethyl-3-hydroxyphenylpropionyl-CoA | intracellular | 4.2.1.- | MetaCyc_GHTT_3253_MONOMER | -